Glycosphingolipid biosynthesis-ganglio series in Homo sapiens
Subsystem of ecModel (SysBioChalmers/EnzymeConstrained_humanModels), a genome-scale metabolic model of Homo sapiens. It holds 57 reactions and 20 genes.

1. (No1) (HMR_0815No1)
   LacCer pool [cytosol] + UDP-N-acetyl-D-galactosamine [cytosol] + 3.0418e-08 prot_Q00973 [extracellular] => GA2 [cytosol] + H+ [cytosol] + UDP [cytosol]
   Genes: B4GALNT1

2. (No1) (HMR_0816No1)
   GA2 [cytosol] + UDP-galactose [cytosol] + 5.4616e-08 prot_O96024 [extracellular] => GA1 [cytosol] + H+ [cytosol] + UDP [cytosol]
   Genes: B3GALT4

3. (arm) (arm_HMR_0817)
   CMP-N-acetylneuraminate + GA1 => pmet_HMR_0817  (cytosol)
   Genes: ST3GAL1 or ST3GAL4 or ST3GAL2

4. (No1) (HMR_0817No1)
   8.6806e-06 prot_Q11201 [extracellular] + pmet_HMR_0817 [cytosol] => CMP [cytosol] + GM1b [cytosol] + H+ [cytosol]
   Genes: ST3GAL1

5. (arm) (arm_HMR_0823)
   CMP-N-acetylneuraminate + GM1b => pmet_HMR_0823  (cytosol)
   Genes: ST6GALNAC5 or ST6GALNAC4 or ST6GALNAC6

6. (No1) (HMR_0823No1)
   0.00047081 prot_Q9BVH7 [extracellular] + pmet_HMR_0823 [cytosol] => CMP [cytosol] + GD1a [cytosol] + H+ [cytosol]
   Genes: ST6GALNAC5

7. (arm) (arm_HMR_0838)
   GD1a + H2O => pmet_HMR_0838  (cytosol)
   Genes: NEU3 or NEU1

8. (No1) (HMR_0838No1)
   1.2077e-05 prot_Q9UQ49 [extracellular] + pmet_HMR_0838 [cytosol] => GM1 [cytosol] + N-acetylneuraminate [cytosol]
   Genes: NEU3

9. (No1) (HMR_0830No1)
   GM1 [cytosol] + H2O [cytosol] + 1.6276e-06 prot_P09848 [extracellular] + 1.6276e-06 prot_P16278 [extracellular] + 1.6276e-06 prot_Q6UWU2 [extracellular] + 1.6276e-06 prot_Q6ZT21 [extracellular] => galactose [cytosol] + GM2 [cytosol]
   Genes: LCT and GLB1L and GLB1 and TMPPE

10. (arm) (arm_HMR_0828)
   GM2 + H2O => pmet_HMR_0828  (cytosol)
   Genes: HEXB or HEXD or HEXA

11. (No1) (HMR_0828No1)
   2.0032e-07 prot_P07686 [extracellular] + pmet_HMR_0828 [cytosol] => GM3 [cytosol] + N-acetylgalactosamine [cytosol]
   Genes: HEXB

12. (arm) (arm_HMR_0825)
   GM3 + H2O => pmet_HMR_0825  (cytosol)
   Genes: NEU3 or NEU1

13. (No1) (HMR_0825No1)
   1.2077e-05 prot_Q9UQ49 [extracellular] + pmet_HMR_0825 [cytosol] => LacCer pool [cytosol] + N-acetylneuraminate [cytosol]
   Genes: NEU3

14. (No1) (HMR_0824No1)
   CMP-N-acetylneuraminate [cytosol] + LacCer pool [cytosol] + 0.45929 prot_Q9UNP4 [extracellular] => CMP [cytosol] + GM3 [cytosol] + H+ [cytosol]
   Genes: ST3GAL5

15. (No1) (HMR_0827No1)
   GM3 [cytosol] + UDP-N-acetyl-D-galactosamine [cytosol] + 3.0418e-08 prot_Q00973 [extracellular] => GM2 [cytosol] + UDP [cytosol]
   Genes: B4GALNT1

16. (arm) (arm_HMR_0850)
   GM2 + H2O => pmet_HMR_0850  (cytosol)
   Genes: NEU3 or NEU1

17. (No1) (HMR_0850No1)
   1.2077e-05 prot_Q9UQ49 [extracellular] + pmet_HMR_0850 [cytosol] => GA2 [cytosol] + N-acetylneuraminate [cytosol]
   Genes: NEU3

18. (arm) (arm_HMR_0821)
   GA2 + H2O => pmet_HMR_0821  (cytosol)
   Genes: HEXB or HEXD or HEXA

19. (No1) (HMR_0821No1)
   2.0032e-07 prot_P07686 [extracellular] + pmet_HMR_0821 [cytosol] => LacCer pool [cytosol] + N-acetylgalactosamine [cytosol]
   Genes: HEXB

20. (No2) (HMR_0821No2)
   2.0032e-07 prot_Q8WVB3 [extracellular] + pmet_HMR_0821 [cytosol] => LacCer pool [cytosol] + N-acetylgalactosamine [cytosol]
   Genes: HEXD

21. (No3) (HMR_0821No3)
   2.0032e-07 prot_P06865 [extracellular] + pmet_HMR_0821 [cytosol] => LacCer pool [cytosol] + N-acetylgalactosamine [cytosol]
   Genes: HEXA

22. (No1) (HMR_0849No1)
   CMP-N-acetylneuraminate [cytosol] + GA2 [cytosol] + 0.45929 prot_Q9UNP4 [extracellular] => CMP [cytosol] + GM2 [cytosol]
   Genes: ST3GAL5

23. (No1) (HMR_0851No1)
   CMP-N-acetylneuraminate [cytosol] + GM2 [cytosol] + 0.016033 prot_Q92185 [extracellular] => CMP [cytosol] + GD2 [cytosol]
   Genes: ST8SIA1

24. (No2) (HMR_0850No2)
   1.2077e-05 prot_Q99519 [extracellular] + pmet_HMR_0850 [cytosol] => GA2 [cytosol] + N-acetylneuraminate [cytosol]
   Genes: NEU1

25. (No1) (HMR_0841No1)
   CMP-N-acetylneuraminate [cytosol] + GM3 [cytosol] + 0.016033 prot_Q92185 [extracellular] => CMP [cytosol] + GD3 [cytosol] + H+ [cytosol]
   Genes: ST8SIA1

26. (No1) (HMR_0842No1)
   GD3 [cytosol] + UDP-N-acetyl-D-galactosamine [cytosol] + 3.0418e-08 prot_Q00973 [extracellular] => GD2 [cytosol] + H+ [cytosol] + UDP [cytosol]
   Genes: B4GALNT1

27. (No1) (HMR_0855No1)
   CMP-N-acetylneuraminate [cytosol] + GD3 [cytosol] + 0.016033 prot_Q92185 [extracellular] => CMP [cytosol] + GT3 [cytosol] + H+ [cytosol]
   Genes: ST8SIA1

28. (No1) (HMR_0856No1)
   GT3 [cytosol] + UDP-N-acetyl-D-galactosamine [cytosol] + 3.0418e-08 prot_Q00973 [extracellular] => GT2 [cytosol] + H+ [cytosol] + UDP [cytosol]
   Genes: B4GALNT1

29. (No2) (HMR_0825No2)
   1.2077e-05 prot_Q99519 [extracellular] + pmet_HMR_0825 [cytosol] => LacCer pool [cytosol] + N-acetylneuraminate [cytosol]
   Genes: NEU1

30. (No2) (HMR_0828No2)
   2.0032e-07 prot_Q8WVB3 [extracellular] + pmet_HMR_0828 [cytosol] => GM3 [cytosol] + N-acetylgalactosamine [cytosol]
   Genes: HEXD

31. (No3) (HMR_0828No3)
   2.0032e-07 prot_P06865 [extracellular] + pmet_HMR_0828 [cytosol] => GM3 [cytosol] + N-acetylgalactosamine [cytosol]
   Genes: HEXA

32. (arm) (arm_HMR_0837)
   CMP-N-acetylneuraminate + GM1 => pmet_HMR_0837  (cytosol)
   Genes: ST3GAL1 or ST3GAL4 or ST3GAL2

33. (No1) (HMR_0837No1)
   8.6806e-06 prot_Q11201 [extracellular] + pmet_HMR_0837 [cytosol] => CMP [cytosol] + GD1a [cytosol]
   Genes: ST3GAL1

34. (No1) (HMR_0839No1)
   CMP-N-acetylneuraminate [cytosol] + GD1a [cytosol] + 0.00047081 prot_O15466 [extracellular] => CMP [cytosol] + GT1a [cytosol] + H+ [cytosol]
   Genes: ST8SIA5

35. (No1) (HMR_0854No1)
   CMP-N-acetylneuraminate [cytosol] + GT1a [cytosol] + 0.016033 prot_Q92185 [extracellular] => CMP [cytosol] + GQ1b [cytosol] + H+ [cytosol]
   Genes: ST8SIA1

36. (arm) (arm_HMR_0847)
   GQ1b + H2O => pmet_HMR_0847  (cytosol)
   Genes: NEU3 or NEU1

37. (No1) (HMR_0847No1)
   1.2077e-05 prot_Q9UQ49 [extracellular] + pmet_HMR_0847 [cytosol] => GT1b [cytosol] + N-acetylneuraminate [cytosol]
   Genes: NEU3

38. (arm) (arm_HMR_0845)
   GT1b + H2O => pmet_HMR_0845  (cytosol)
   Genes: NEU3 or NEU1

39. (No1) (HMR_0845No1)
   1.2077e-05 prot_Q9UQ49 [extracellular] + pmet_HMR_0845 [cytosol] => GD1b [cytosol] + N-acetylneuraminate [cytosol]
   Genes: NEU3

40. (arm) (arm_HMR_0844)
   CMP-N-acetylneuraminate + GD1b => pmet_HMR_0844  (cytosol)
   Genes: ST3GAL1 or ST3GAL4 or ST3GAL2

41. (No1) (HMR_0844No1)
   8.6806e-06 prot_Q11201 [extracellular] + pmet_HMR_0844 [cytosol] => CMP [cytosol] + GT1b [cytosol] + H+ [cytosol]
   Genes: ST3GAL1

42. (No1) (HMR_0848No1)
   CMP-N-acetylneuraminate [cytosol] + GT1b [cytosol] + 0.00047081 prot_Q969X2 [extracellular] => CMP [cytosol] + GQ1balpha [cytosol] + H+ [cytosol]
   Genes: ST6GALNAC6

43. (No2) (HMR_0844No2)
   0.00047081 prot_Q11206 [extracellular] + pmet_HMR_0844 [cytosol] => CMP [cytosol] + GT1b [cytosol] + H+ [cytosol]
   Genes: ST3GAL4

44. (No3) (HMR_0844No3)
   8.6806e-06 prot_Q16842 [extracellular] + pmet_HMR_0844 [cytosol] => CMP [cytosol] + GT1b [cytosol] + H+ [cytosol]
   Genes: ST3GAL2

45. (No2) (HMR_0845No2)
   1.2077e-05 prot_Q99519 [extracellular] + pmet_HMR_0845 [cytosol] => GD1b [cytosol] + N-acetylneuraminate [cytosol]
   Genes: NEU1

46. (No2) (HMR_0847No2)
   1.2077e-05 prot_Q99519 [extracellular] + pmet_HMR_0847 [cytosol] => GT1b [cytosol] + N-acetylneuraminate [cytosol]
   Genes: NEU1

47. (No1) (HMR_0853No1)
   CMP-N-acetylneuraminate [cytosol] + GD1a [cytosol] + 0.016033 prot_Q92185 [extracellular] => CMP [cytosol] + GT1b [cytosol] + H+ [cytosol]
   Genes: ST8SIA1

48. (No2) (HMR_0837No2)
   0.00047081 prot_Q11206 [extracellular] + pmet_HMR_0837 [cytosol] => CMP [cytosol] + GD1a [cytosol]
   Genes: ST3GAL4

49. (No3) (HMR_0837No3)
   8.6806e-06 prot_Q16842 [extracellular] + pmet_HMR_0837 [cytosol] => CMP [cytosol] + GD1a [cytosol]
   Genes: ST3GAL2

50. (No1) (HMR_0852No1)
   CMP-N-acetylneuraminate [cytosol] + GM1 [cytosol] + 0.016033 prot_Q92185 [extracellular] => CMP [cytosol] + GD1b [cytosol]
   Genes: ST8SIA1

51. (No2) (HMR_0838No2)
   1.2077e-05 prot_Q99519 [extracellular] + pmet_HMR_0838 [cytosol] => GM1 [cytosol] + N-acetylneuraminate [cytosol]
   Genes: NEU1

52. (No2) (HMR_0823No2)
   0.00047081 prot_Q9H4F1 [extracellular] + pmet_HMR_0823 [cytosol] => CMP [cytosol] + GD1a [cytosol] + H+ [cytosol]
   Genes: ST6GALNAC4

53. (No3) (HMR_0823No3)
   0.00047081 prot_Q969X2 [extracellular] + pmet_HMR_0823 [cytosol] => CMP [cytosol] + GD1a [cytosol] + H+ [cytosol]
   Genes: ST6GALNAC6

54. (No2) (HMR_0817No2)
   0.00047081 prot_Q11206 [extracellular] + pmet_HMR_0817 [cytosol] => CMP [cytosol] + GM1b [cytosol] + H+ [cytosol]
   Genes: ST3GAL4

55. (No3) (HMR_0817No3)
   8.6806e-06 prot_Q16842 [extracellular] + pmet_HMR_0817 [cytosol] => CMP [cytosol] + GM1b [cytosol] + H+ [cytosol]
   Genes: ST3GAL2

56. (No1) (HMR_0819No1)
   GA1 [cytosol] + H2O [cytosol] + 1.6276e-06 prot_P09848 [extracellular] + 1.6276e-06 prot_P16278 [extracellular] + 1.6276e-06 prot_Q6UWU2 [extracellular] + 1.6276e-06 prot_Q6ZT21 [extracellular] => GA2 [cytosol] + galactose [cytosol]
   Genes: LCT and GLB1L and GLB1 and TMPPE

57. (No1) (HMR_0820No1)
   CMP-N-acetylneuraminate [cytosol] + GA1 [cytosol] + 0.45929 prot_Q9UNP4 [extracellular] => CMP [cytosol] + GM1 [cytosol]
   Genes: ST3GAL5